Propanoate metabolism in Kingella oralis ATCC 51147
Subsystem of AGORA 1.03 Kingella oralis ATCC 51147, a genome-scale metabolic model of Kingella oralis ATCC 51147. It holds 7 reactions and 8 genes.

1. 2-Hydroxybutyrate:NAD+ Oxidoreductase, EC 1.1.1.27
   2-Hydroxybutyrate + NAD+ <-> 2-Oxobutanoate + H+ + NADH  (cytosol)
   Genes: g.2656.peg.135 or g.2656.peg.2807

2. Acetoacetyl Coenzyme A:Acetate Coa-Transferase, EC 6.2.1.16
   acetoacetate + ATP + CoA -> Acetoacetyl-CoA + AMP + Diphosphate  (cytosol)
   Genes: g.2656.peg.800 and unknown gene

3. 3-Oxopropanoate:NADP+ oxidoreductase (decarboxylating, CoA-acetylating)
   CoA + 3-oxopropanoate + NADP+ <-> H+ + Malonyl-CoA + NADPH  (cytosol)
   Genes: g.2656.peg.174

4. Malonyl CoA pyruvate carboxytransferase
   Malonyl-CoA + pyruvate <-> Acetyl-CoA + Oxaloacetate  (cytosol)
   Genes: g.2656.peg.717 or g.2656.peg.149

5. S 2 Methyl 3 oxopropanoyl CoA pyruvate carboxyltransferase
   (S)-methylmalonyl-CoA(5-) + pyruvate <-> Oxaloacetate + Propanoyl-CoA  (cytosol)
   Genes: g.2656.peg.717 or g.2656.peg.149

6. Phosphate acetyltransferase, EC 2.3.1.222, 2.3.1.8
   phosphate + Propanoyl-CoA -> CoA + Propanoyl phosphate  (cytosol)
   Genes: g.2656.peg.1139

7. Propionate kinase, EC 2.7.2.15
   ADP + Propanoyl phosphate <-> ATP + propionate  (cytosol)
   Genes: g.2656.peg.971

Genes: g.2656.peg.135, g.2656.peg.2807, g.2656.peg.800, g.2656.peg.717, g.2656.peg.149, g.2656.peg.174, g.2656.peg.971, g.2656.peg.1139